AGORA2 Salmonella enterica subsp enterica serovar Enteritidis str 2010K 0669: Purine synthesis
Organism: Salmonella enterica subsp enterica serovar Enteritidis str 2010K 0669
13 reactions and 13 genes.

- N6-(1,2-Dicarboxyethyl)-AMP ⇌ AMP + Fumarate in the cytosol. adenylsuccinate lyase (EC 4.3.2.2), encoded by YQY_RS0105930. Rhea 16856; KEGG R01083; MetaNetX MNXR95493.
- (S)-2-[5-Amino-1-(5-phospho-D-ribosyl)imidazole-4-carboxamido]succinate ⇌ 5-Amino-1-(5-Phospho-D-ribosyl)imidazole-4-carboxamide + Fumarate in the cytosol. adenylosuccinate lyase (EC 4.3.2.2), encoded by YQY_RS0105930. MetaNetX MNXR95494.
- 10-Formyltetrahydrofolate + 5-Amino-1-(5-Phospho-D-ribosyl)imidazole-4-carboxamide ⇌ 5-Formamido-1-(5-phospho-D-ribosyl)imidazole-4-carboxamide + 5,6,7,8-Tetrahydrofolate in the cytosol. Phosphoribosylaminoimidazolecarboxamide Formyltransferase (EC 2.1.2.3), encoded by 1182757.3.4600_12.peg. Rhea 22195; KEGG R04560; MetaNetX MNXR95639.
- H2O + IMP ⇌ 5-Formamido-1-(5-phospho-D-ribosyl)imidazole-4-carboxamide in the cytosol. IMP Cyclohydrolase (EC 2.1.2.3, 3.5.4.10), encoded by 1182757.3.4600_12.peg. Rhea 18448; KEGG R01127; MetaNetX MNXR100783.
- L-glutamine + H2O + 5-Phospho-alpha-D-ribose 1-diphosphate → L-glutamate + Diphosphate + 5-Phospho-beta-D-ribosylamine in the cytosol. Glutamine Phosphoribosyldiphosphate Amidotransferase (EC 2.4.2.14), encoded by 1182757.3.2542.peg. Rhea 14908; KEGG R01072; MetaNetX MNXR100287.
- ATP + Glycine + 5-Phospho-beta-D-ribosylamine → ADP + N1-(5-Phospho-D-ribosyl)glycinamide + H+ + phosphate in the cytosol. phosphoribosylglycinamide synthetase (EC 6.3.4.13), encoded by 1182757.3.4599.peg. MetaNetX MNXR69784.
- 10-Formyltetrahydrofolate + N1-(5-Phospho-D-ribosyl)glycinamide → N2-Formyl-N1-(5-phospho-D-ribosyl)glycinamide + H+ + 5,6,7,8-Tetrahydrofolate in the cytosol. phosphoribosylglycinamide formyltransferase, irreversible (EC 2.1.2.2), encoded by 1182757.3.2688_3.peg or 1182757.3.287_4.peg. MetaNetX MNXR2551.
- ATP + N2-Formyl-N1-(5-phospho-D-ribosyl)glycinamide + L-glutamine + H2O → ADP + 2-(Formamido)-N1-(5-phospho-D-ribosyl)acetamidine + L-glutamate + H+ + phosphate in the cytosol. Phosphoribosylformylglycinamidine Synthase (EC 6.3.5.3), encoded by 1182757.3.4269_5_6.peg or 1182757.3.4269_5_6.peg. MetaNetX MNXR103165.
- ATP + 2-(Formamido)-N1-(5-phospho-D-ribosyl)acetamidine → ADP + 5-amino-1-(5-phospho-D-ribosyl)imidazole + 2 H+ + phosphate in the cytosol. phosphoribosylaminoimidazole synthase (EC 6.3.3.1), encoded by 1182757.3.2687_8.peg. MetaNetX MNXR103157.
- 5-amino-1-(5-phospho-D-ribosyl)imidazole + ATP + Bicarbonate → 5-amino-1-(5-phospho-D-ribosyl)imidazole-4-carboxylate + ADP + H+ + phosphate in the cytosol. Phosphoribosylaminoimidazole carboxylase (EC 4.1.1.21), encoded by 1182757.3.1524_9.peg or 1182757.3.1525_9.peg. MetaNetX MNXR79878.
- 5-amino-1-(5-phospho-D-ribosyl)imidazole-4-carboxylate + L-aspartate + ATP → (S)-2-[5-Amino-1-(5-phospho-D-ribosyl)imidazole-4-carboxamido]succinate + ADP + H+ + phosphate in the cytosol. phosphoribosylaminoimidazolesuccinocarboxamide synthase (EC 6.3.2.6), encoded by 1182757.3.2672_10.peg. MetaNetX MNXR103158.
- ATP + Formate + N1-(5-Phospho-D-ribosyl)glycinamide → ADP + N2-Formyl-N1-(5-phospho-D-ribosyl)glycinamide + H+ + phosphate in the cytosol. GAR transformylase-T (EC 2.1.2.-), encoded by YQY_RS0101430. MetaNetX MNXR2552.
- ATP + Inosine → ADP + H+ + IMP in the cytosol. Insosine Kinase (EC 2.7.1.73), encoded by YQY_RS0107805. Rhea 21143; KEGG R01131; MetaNetX MNXR100845.

Genes: YQY_RS0105930, 1182757.3.4600_12.peg, 1182757.3.1524_9.peg, 1182757.3.1525_9.peg, 1182757.3.2688_3.peg, 1182757.3.287_4.peg, YQY_RS0101430, 1182757.3.2542.peg, YQY_RS0107805, 1182757.3.4599.peg, 1182757.3.2687_8.peg, 1182757.3.2672_10.peg, 1182757.3.4269_5_6.peg